Model Exported from COBRA Toolbox (emilpaulitz/PCM): HCN detoxification
Organism: Arabidopsis thaliana
3 reactions and 6 genes.

1. L-cysteine hydrogen-sulfide-lyase (adding HCN), EC 4.4.1.9
   Cysteine + Hydrogen cyanide <-> H+, proton + Hydrosulfide + 3-Cyano-L-alanine  (chloroplast)
   Genes: Potri.002G160800 or Potri.014G086300
   Note: Evidence and GPR from Uniprot or BRENDA

2. L-asparagine hydro-lyase (3-cyanoalanine-forming), EC 3.5.5.4, 4.2.1.65
   H2O, water + 3-Cyano-L-alanine -> L-Asparagine  (chloroplast)
   Genes: Potri.004G199600 or Potri.006G207700 or Potri.009G161001 or Potri.016G074200
   Note: Evidence and GPR from Uniprot or BRENDA

Boundary reactions, chloroplast, both ways: Hydrogen cyanide.

Genes: Potri.002G160800, Potri.014G086300, Potri.004G199600, Potri.006G207700, Potri.009G161001, Potri.016G074200